A KEGG organism pathway
Organism: Escherichia coli K-12 DH10B (Prokaryotes > Bacteria > Enterobacteria > Escherichia)
The steps and any description are KEGG's general ones. This genome's genes are matched to them by orthology.

## Reaction sequence 1
1) Putrescine => gamma-L-Glutamylputrescine. ATP + L-Glutamate + Putrescine <=> ADP + Orthophosphate + gamma-L-Glutamylputrescine (R07414, EC 6.3.1.11). Catalysed by gamma-glutamylputrescine synthase: puuA (ECDH10B_1414).
2) gamma-L-Glutamylputrescine => gamma-Glutamyl-gamma-aminobutyraldehyde. gamma-L-Glutamylputrescine + H2O + Oxygen <=> gamma-Glutamyl-gamma-aminobutyraldehyde + Ammonia + Hydrogen peroxide (R07415, EC 1.4.3.-). Catalysed by gamma-glutamylputrescine oxidase: puuB (ECDH10B_1418).
3) gamma-Glutamyl-gamma-aminobutyraldehyde => 4-(L-gamma-Glutamylamino)butanoate. gamma-Glutamyl-gamma-aminobutyraldehyde + NAD+ + H2O <=> 4-(L-gamma-Glutamylamino)butanoate + NADH + H+ (R07417, EC 1.2.1.99). Catalysed by 4-(gamma-glutamylamino)butanal dehydrogenase: puuC (ECDH10B_1417). Alternatively: gamma-Glutamyl-gamma-aminobutyraldehyde + NADP+ + H2O <=> 4-(L-gamma-Glutamylamino)butanoate + NADPH + H+ (R07418, EC 1.2.1.99). Catalysed by 4-(gamma-glutamylamino)butanal dehydrogenase: puuC.
4) 4-(L-gamma-Glutamylamino)butanoate => 4-Aminobutanoate. 4-(L-gamma-Glutamylamino)butanoate + H2O <=> 4-Aminobutanoate + L-Glutamate (R07419, EC 3.5.1.94). Catalysed by gamma-glutamyl-gamma-aminobutyrate hydrolase: puuD (ECDH10B_1415).

## Reaction sequence 2
1) L-Arginine => N2-Succinyl-L-arginine. Succinyl-CoA + L-Arginine <=> CoA + N2-Succinyl-L-arginine (R00832, EC 2.3.1.109). Catalysed by arginine N-succinyltransferase: astA (ECDH10B_1885).
2) N2-Succinyl-L-arginine => N2-Succinyl-L-ornithine. N2-Succinyl-L-arginine + 2 H2O <=> N2-Succinyl-L-ornithine + CO2 + 2 Ammonia (R04189, EC 3.5.3.23). Catalysed by succinylarginine dihydrolase: astB (ECDH10B_1883).
3) N2-Succinyl-L-ornithine => N-Succinyl-L-glutamate 5-semialdehyde. N2-Succinyl-L-ornithine + 2-Oxoglutarate <=> N-Succinyl-L-glutamate 5-semialdehyde + L-Glutamate (R04217, EC 2.6.1.81). Catalysed by succinylornithine aminotransferase: astC (ECDH10B_1886).
4) N-Succinyl-L-glutamate 5-semialdehyde => N-Succinyl-L-glutamate. N-Succinyl-L-glutamate 5-semialdehyde + NAD+ + H2O <=> N-Succinyl-L-glutamate + NADH + H+ (R05049, EC 1.2.1.71). Catalysed by succinylglutamic semialdehyde dehydrogenase: astD (ECDH10B_1884).
5) N-Succinyl-L-glutamate => L-Glutamate. N-Succinyl-L-glutamate + H2O <=> L-Glutamate + Succinate (R00411, EC 3.5.1.96). Catalysed by succinylglutamate desuccinylase: astE (ECDH10B_1882).

## Reaction sequence 3
1) L-Arginine => Agmatine. L-Arginine <=> Agmatine + CO2 (R00566, EC 4.1.1.19). Catalysed by arginine decarboxylase: speA (ECDH10B_3113).
2) Agmatine => Putrescine. Agmatine + H2O <=> Putrescine + Urea (R01157, EC 3.5.3.11). Catalysed by agmatinase: speB (ECDH10B_3112).
3) New starting compound: S-Adenosyl-L-methionine => S-Adenosylmethioninamine. S-Adenosyl-L-methionine + H+ <=> S-Adenosylmethioninamine + CO2 (R00178, EC 4.1.1.50). Catalysed by S-adenosylmethionine decarboxylase: speD (ECDH10B_0100).
4) S-Adenosylmethioninamine + Putrescine => Spermidine. S-Adenosylmethioninamine + Putrescine <=> 5'-Methylthioadenosine + Spermidine (R01920, EC 2.5.1.16). Catalysed by spermidine synthase: speE (ECDH10B_0101).

## Reaction sequence 4
1) L-Glutamate => L-Glutamyl 5-phosphate. ATP + L-Glutamate <=> ADP + L-Glutamyl 5-phosphate (R00239, EC 2.7.2.11). Catalysed by glutamate 5-kinase: proB (ECDH10B_0224).
2) L-Glutamyl 5-phosphate => L-Glutamate 5-semialdehyde. L-Glutamate 5-semialdehyde + Orthophosphate + NADP+ <=> L-Glutamyl 5-phosphate + NADPH + H+ (R03313, EC 1.2.1.41). Catalysed by glutamate-5-semialdehyde dehydrogenase: proA (ECDH10B_0225).
3) L-Glutamate 5-semialdehyde <=> (S)-1-Pyrroline-5-carboxylate. L-Glutamate 5-semialdehyde <=> (S)-1-Pyrroline-5-carboxylate + H2O (R03314). Non-enzymatic.
4) (S)-1-Pyrroline-5-carboxylate <=> L-Proline. L-Proline + NADP+ <=> (S)-1-Pyrroline-5-carboxylate + NADPH + H+ (R01251, EC 1.5.1.2). Catalysed by pyrroline-5-carboxylate reductase: proC (ECDH10B_0343).

## Reaction sequence 5
1) L-Proline => (S)-1-Pyrroline-5-carboxylate. L-Proline + Quinone <=> (S)-1-Pyrroline-5-carboxylate + Hydroquinone (R01253, EC 1.5.5.2). Catalysed by RHH-type transcriptional regulator, proline utilization regulon repressor / proline dehydrogenase / delta 1-pyrroline-5-carboxylate dehydrogenase: putA (ECDH10B_1086).
2) (S)-1-Pyrroline-5-carboxylate <=> L-Glutamate 5-semialdehyde. L-Glutamate 5-semialdehyde <=> (S)-1-Pyrroline-5-carboxylate + H2O (R03314). Non-enzymatic.
3) L-Glutamate 5-semialdehyde => L-Glutamate. L-Glutamate 5-semialdehyde + NADP+ + H2O <=> L-Glutamate + NADPH + H+ (R13148, EC 1.2.1.88). Catalysed by RHH-type transcriptional regulator, proline utilization regulon repressor / proline dehydrogenase / delta 1-pyrroline-5-carboxylate dehydrogenase: putA.

## Further reactions
  (S)-1-Pyrroline-5-carboxylate <=> L-Proline. L-Proline + NAD+ <=> (S)-1-Pyrroline-5-carboxylate + NADH + H+ (R01248, EC 1.5.1.2). Catalysed by pyrroline-5-carboxylate reductase: proC.
  L-Ornithine => Putrescine. L-Ornithine <=> Putrescine + CO2 (R00670, EC 4.1.1.17). Catalysed by ornithine decarboxylase: speF (ECDH10B_0759), speC (ECDH10B_3148).
  4-Aminobutyraldehyde => 4-Aminobutanoate. 4-Aminobutyraldehyde + NAD+ + H2O <=> 4-Aminobutanoate + NADH + H+ (R02549, EC 1.2.1.19). Catalysed by aminobutyraldehyde dehydrogenase: ydcW (ECDH10B_1574).
  Putrescine => N-Acetylputrescine. Acetyl-CoA + Putrescine <=> CoA + N-Acetylputrescine (R01154, EC 2.3.1.57). Catalysed by diamine N-acetyltransferase: speG (ECDH10B_1717).
  Putrescine => 4-Aminobutyraldehyde. Putrescine + 2-Oxoglutarate <=> 4-Aminobutyraldehyde + L-Glutamate (R01155, EC 2.6.1.82). Catalysed by putrescine aminotransferase: ygjG (ECDH10B_3248).
  L-Glutamate 5-semialdehyde => L-Glutamate. L-Glutamate 5-semialdehyde + NAD+ + H2O <=> L-Glutamate + NADH + H+ (R00245, EC 1.2.1.88). Catalysed by RHH-type transcriptional regulator, proline utilization regulon repressor / proline dehydrogenase / delta 1-pyrroline-5-carboxylate dehydrogenase: putA.
  (S)-1-Pyrroline-5-carboxylate => L-Glutamate. (S)-1-Pyrroline-5-carboxylate + NAD+ + 2 H2O <=> L-Glutamate + NADH + H+ (R00707, EC 1.2.1.88). Catalysed by RHH-type transcriptional regulator, proline utilization regulon repressor / proline dehydrogenase / delta 1-pyrroline-5-carboxylate dehydrogenase: putA.
  L-1-Pyrroline-3-hydroxy-5-carboxylate => Hydroxyproline. Hydroxyproline + NAD+ <=> L-1-Pyrroline-3-hydroxy-5-carboxylate + NADH + H+ (R03291, EC 1.5.1.2). Catalysed by pyrroline-5-carboxylate reductase: proC.
  L-1-Pyrroline-3-hydroxy-5-carboxylate => Hydroxyproline. Hydroxyproline + NADP+ <=> L-1-Pyrroline-3-hydroxy-5-carboxylate + NADPH + H+ (R03293, EC 1.5.1.2). Catalysed by pyrroline-5-carboxylate reductase: proC.
  L-4-Hydroxyglutamate semialdehyde => L-erythro-4-Hydroxyglutamate. L-erythro-4-Hydroxyglutamate + NADH + H+ <=> L-4-Hydroxyglutamate semialdehyde + NAD+ + H2O (R05051, EC 1.2.1.88). Catalysed by RHH-type transcriptional regulator, proline utilization regulon repressor / proline dehydrogenase / delta 1-pyrroline-5-carboxylate dehydrogenase: putA.
  L-erythro-4-Hydroxyglutamate => (4R)-4-Hydroxy-2-oxoglutarate. L-erythro-4-Hydroxyglutamate + 2-Oxoglutarate <=> (4R)-4-Hydroxy-2-oxoglutarate + L-Glutamate (R05052, EC 2.6.1.1). Catalysed by aspartate aminotransferase: aspC (ECDH10B_0998).
  L-1-Pyrroline-3-hydroxy-5-carboxylate => L-erythro-4-Hydroxyglutamate. L-1-Pyrroline-3-hydroxy-5-carboxylate + NAD+ + 2 H2O <=> L-erythro-4-Hydroxyglutamate + NADH + H+ (R04444, EC 1.2.1.88). Catalysed by RHH-type transcriptional regulator, proline utilization regulon repressor / proline dehydrogenase / delta 1-pyrroline-5-carboxylate dehydrogenase: putA.
  L-1-Pyrroline-3-hydroxy-5-carboxylate => L-erythro-4-Hydroxyglutamate. L-1-Pyrroline-3-hydroxy-5-carboxylate + NADP+ + 2 H2O <=> L-erythro-4-Hydroxyglutamate + NADPH + H+ (R04445, EC 1.2.1.88). Catalysed by RHH-type transcriptional regulator, proline utilization regulon repressor / proline dehydrogenase / delta 1-pyrroline-5-carboxylate dehydrogenase: putA.

This pathway is Arginine and proline metabolism - Escherichia coli K-12 DH10B.
KEGG pathway ecd00330
Class: Metabolism > Amino acid metabolism

## Modules complete in this genome
  Polyamine biosynthesis, arginine => agmatine => putrescine => spermidine (M00133)
  GABA biosynthesis, prokaryotes, putrescine => GABA (M00136)
  Proline biosynthesis, glutamate => proline (M00015)
  Arginine succinyltransferase pathway, arginine => glutamate (M00879)
  Proline degradation, proline => glutamate (M00970)
